iPAE1146_1 (CMMrB/MetabolicNetworkCCBH4851): Nicotinate and nicotinamide metabolism
Organism: Pseudomonas aeruginosa PAO1
10 reactions and 10 genes.

1. NAD(P) transhydrogenase (membrane bound), EC 1.6.1.1
   NADH [cytoplasm] + NADP [cytoplasm] + 2 H+ [extracellular] ⇌ NAD [cytoplasm] + 2 H+ [cytoplasm] + NADPH [cytoplasm]
   Genes: pntAA and pntB

2. L-aspartate oxidase
   FAD + Glycerone-phosphate + L-Aspartate → FADH2 + H+ + 2 H2O + Phosphate + Quinolinate  (cytoplasm)
   Genes: nadA and nadB

3. nicotinate-nucleotide diphosphorylase (carboxylating), EC 2.4.2.19
   2 H+ + Quinolinate + PRPP → CO2 + PPi + Nicotinate ribonucleotide  (cytoplasm)
   Genes: nadC

4. nicotinate-nucleotide adenylyltransferase, EC 2.7.7.1, 2.7.7.18
   ATP + Nicotinate ribonucleotide ⇌ PPi + Deamido-NAD  (cytoplasm)
   Genes: nadD

5. L-aspartate oxidase, EC 1.4.3.16
   L-Aspartate + O2 → H+ + H2O2 + Iminoaspartate  (cytoplasm)
   Genes: nadB

6. quinolinate synthase, EC 2.5.1.72
   Glycerone-phosphate + Iminoaspartate → H+ + 2 H2O + Phosphate + Quinolinate  (cytoplasm)
   Genes: nadA

7. NAD transhydrogenase (soluble), EC 1.6.1.1, 1.6.1.2
   NAD + NADPH ⇌ NADH + NADP  (cytoplasm)
   Genes: sth

8. NAD kinase, EC 2.7.1.23
   NAD + ATP ⇌ NADP + ADP  (cytoplasm)
   Genes: PA3088

9. nicotinamide-nucleotide adenylyltransferase, EC 2.7.7.1, 2.7.7.18
   ATP + Nicotinamide ribonucleotide ⇌ NAD + PPi  (cytoplasm)
   Genes: nadD

10. NAPRTase, EC 6.3.4.21
   H+ + PRPP + NAC → PPi + Nicotinate ribonucleotide  (cytoplasm)
   Genes: pncB1 or pncB2

Genes: pntAA, pntB, nadA, nadB, sth, PA3088, nadD, pncB1, pncB2, nadC